# Porphyrin metabolism - Staphylococcus epidermidis PM221
KEGG pathway sepp00860
Organism: Staphylococcus epidermidis PM221 (Prokaryotes > Bacteria > Bacilli > Staphylococcus)
Genes are placed on KEGG's reference pathway by orthology. The organism may not use every step.
Class: Metabolism > Metabolism of cofactors and vitamins

Porphyrins are a group of chemical compounds with the backbone ring structure consisting of four linked pyrrole units. Metal complexes of porphyrins, as well as those of corrinoids with the one-carbon shorter ring structure, play important biological roles. They include iron-containing heme, magnesium-containing chlorophyll, nickel-containing coenzyme F430 and cobalt-containing cobamide (such as vitamin B12 coenzyme) as shown in this map.

## Heme biosynthesis, bacteria, glutamyl-tRNA => coproporphyrin III => heme (module M00926, complete in this genome)
(1) L-Glutamyl-tRNA(Glu) => (S)-4-Amino-5-oxopentanoate. L-Glutamyl-tRNA(Glu) + NADPH + H+ <=> (S)-4-Amino-5-oxopentanoate + tRNA(Glu) + NADP+ (R04109, EC 1.2.1.70). Catalysed by glutamyl-tRNA reductase: SEB_01371.
(2) (S)-4-Amino-5-oxopentanoate => 5-Aminolevulinate. 5-Aminolevulinate <=> (S)-4-Amino-5-oxopentanoate (R02272, EC 5.4.3.8). Catalysed by glutamate-1-semialdehyde 2,1-aminomutase: SEB_01366, SEB_01534.
(3) 5-Aminolevulinate => Porphobilinogen. 2 5-Aminolevulinate <=> Porphobilinogen + 2 H2O (R00036, EC 4.2.1.24). Catalysed by porphobilinogen synthase: SEB_01367.
(4) Porphobilinogen => Hydroxymethylbilane. 4 Porphobilinogen + H2O <=> Hydroxymethylbilane + 4 Ammonia (R00084, EC 2.5.1.61). Catalysed by hydroxymethylbilane synthase: SEB_01369.
(5) Hydroxymethylbilane => Uroporphyrinogen III. Hydroxymethylbilane <=> Uroporphyrinogen III + H2O (R03165, EC 4.2.1.75). Catalysed by uroporphyrinogen-III synthase: SEB_01368.
(6) Uroporphyrinogen III => Coproporphyrinogen III. Uroporphyrinogen III <=> Coproporphyrinogen III + 4 CO2 (R03197, EC 4.1.1.37). Catalysed by uroporphyrinogen decarboxylase: SEB_01500.
(7) Coproporphyrinogen III => Coproporphyrin III. Coproporphyrinogen III + 3 Oxygen <=> Coproporphyrin III + 3 Hydrogen peroxide (R04178, EC 1.3.3.15). Catalysed by protoporphyrinogen/coproporphyrinogen III oxidase: SEB_01498.
(8) Coproporphyrin III => Fe-coproporphyrin III. Fe-coproporphyrin III + 2 H+ <=> Coproporphyrin III + Fe2+ (R11329, EC 4.99.1.9). Catalysed by protoporphyrin/coproporphyrin ferrochelatase: SEB_01499.
(9) Fe-coproporphyrin III => Heme. Fe-coproporphyrin III + 2 Hydrogen peroxide <=> Heme + 2 CO2 + 4 H2O (R11522, EC 1.3.98.5). Catalysed by hydrogen peroxide-dependent heme synthase: SEB_00280.

## Heme biosynthesis, plants and bacteria, glutamate => heme (module M00121, partly present)
(1) L-Glutamate => L-Glutamyl-tRNA(Glu). Reaction R05578. No gene is listed for this step.
(2) L-Glutamyl-tRNA(Glu) => (S)-4-Amino-5-oxopentanoate. Reaction R04109 (SEB_01371), as in step 1 of module M00926.
(3) (S)-4-Amino-5-oxopentanoate => 5-Aminolevulinate. Reaction R02272 (SEB_01366, SEB_01534), as in step 2 of module M00926.
(4) 5-Aminolevulinate => Porphobilinogen. Reaction R00036 (SEB_01367), as in step 3 of module M00926.
(5) Porphobilinogen => Hydroxymethylbilane. Reaction R00084 (SEB_01369), as in step 4 of module M00926.
(6) Hydroxymethylbilane => Uroporphyrinogen III. Reaction R03165 (SEB_01368), as in step 5 of module M00926.
(7) Uroporphyrinogen III => Coproporphyrinogen III. Reaction R03197 (SEB_01500), as in step 6 of module M00926.
(8) Coproporphyrinogen III => Protoporphyrinogen IX. Reaction R03220 or R06895. No gene is listed for this step.
(9) Protoporphyrinogen IX => Protoporphyrin. Protoporphyrinogen IX + 3 Oxygen <=> Protoporphyrin + 3 Hydrogen peroxide (R03222, EC 1.3.3.4). Catalysed by protoporphyrinogen/coproporphyrinogen III oxidase: SEB_01498.
(10) Protoporphyrin => Heme. Protoporphyrin + Fe2+ <=> Heme + 2 H+ (R00310, EC 4.98.1.1). Catalysed by protoporphyrin/coproporphyrin ferrochelatase: SEB_01499.

## Siroheme biosynthesis, glutamyl-tRNA => siroheme (module M00846, partly present)
(1) L-Glutamyl-tRNA(Glu) => (S)-4-Amino-5-oxopentanoate. Reaction R04109 (SEB_01371), as in step 1 of module M00926.
(2) (S)-4-Amino-5-oxopentanoate => 5-Aminolevulinate. Reaction R02272 (SEB_01366, SEB_01534), as in step 2 of module M00926.
(3) 5-Aminolevulinate => Porphobilinogen. Reaction R00036 (SEB_01367), as in step 3 of module M00926.
(4) Porphobilinogen => Hydroxymethylbilane. Reaction R00084 (SEB_01369), as in step 4 of module M00926.
(5) Hydroxymethylbilane => Uroporphyrinogen III. Reaction R03165 (SEB_01368), as in step 5 of module M00926.
(6) Uroporphyrinogen III => Precorrin 2. 2 S-Adenosyl-L-methionine + Uroporphyrinogen III <=> 2 S-Adenosyl-L-homocysteine + Precorrin 2 (R03194, EC 2.1.1.107). Catalysed by uroporphyrin-III C-methyltransferase: SEB_01983, SEB_02180.
(7) Precorrin 2 => Sirohydrochlorin. Precorrin 2 + NAD+ <=> Sirohydrochlorin + NADH + H+ (R03947, EC 1.3.1.76). Catalysed by precorrin-2 dehydrogenase: SEB_02179.
(8) Sirohydrochlorin => Siroheme. Reaction R02864. No gene is listed for this step.

## Further reactions
Uroporphyrinogen I => Coproporphyrinogen I. Uroporphyrinogen I <=> Coproporphyrinogen I + 4 CO2 (R04972, EC 4.1.1.37). Catalysed by uroporphyrinogen decarboxylase: SEB_01500.
Heme => Heme O. Heme + H2O + trans,trans-Farnesyl diphosphate <=> Heme O + Diphosphate (R07411, EC 2.5.1.141). Catalysed by heme o synthase: SEB_00795.
Heme O => Heme A. Heme O + H2O + 2 Acceptor <=> Heme A + 2 Reduced acceptor (R07412, EC 1.17.99.9). Catalysed by heme a synthase: SEB_00794.
Heme => 5-Oxo-delta-bilirubin + Fe2+. Heme + 5 Reduced acceptor + 4 Oxygen <=> 5-Oxo-delta-bilirubin + Fe2+ + Formaldehyde + 5 Acceptor + 4 H2O (R10468, EC 1.14.99.48). Catalysed by heme oxygenase (staphylobilin-producing): SEB_01773.

## Modules complete in this genome
Heme biosynthesis, bacteria, glutamyl-tRNA => coproporphyrin III => heme (M00926)
